AGORA2 Streptococcus agalactiae GB00245: Glyoxylate and dicarboxylate metabolism
Organism: Streptococcus agalactiae GB00245
6 reactions and 7 genes.

reaction | equation | compartment | EC | gene rule | PMID
3-Ethylmalate glyoxylate-lyase (CoA-butanoylating) | 3-Ethylmalate + Coenzyme A + proton ⇌ Butanoyl-CoA + glyoxylate + Water | cytosol | - | WP_000586353.1 | -
Glyoxylate Oxidase | glyoxylate + Water + Nicotinamide adenine dinucleotide → 2 proton + Nicotinamide adenine dinucleotide - reduced + oxalate(2-) | cytosol | - | WP_000323650.1 | -
Glycolate dehydrogenase (NAD) | glyoxylate + proton + Nicotinamide adenine dinucleotide - reduced → glycolate + Nicotinamide adenine dinucleotide | cytosol | 1.1.1.26 | (SAG0320_RS113850 and SAG0320_RS113850) or SAG0320_RS113850 | -
Glycolate Dehydrogenase (NADP) | glyoxylate + proton + Nicotinamide adenine dinucleotide phosphate - reduced → glycolate + Nicotinamide adenine dinucleotide phosphate | cytosol | 1.1.1.79 | SAG0320_RS113850 and SAG0320_RS113850 | -
Glycoaldehyde:CO2 ligase | Carbon dioxide + glycolaldehyde → proton + 3-hydroxypyruvate | cytosol | 4.1.1.40 | SAG0320_RS115830 or WP_000660664.1 | -
hydroxypyruvate isomerase | 3-hydroxypyruvate ⇌ 2-Hydroxy-3-oxopropanoate | cytosol | 5.3.1.22 | lacA or WP_000686152.1 | -